Glycerophospholipid metabolism in Streptococcus pyogenes Alab49
Subsystem of Path2Models BMID000000142060, a genome-scale metabolic model of Streptococcus pyogenes Alab49. It holds 13 reactions and 9 genes.
The model assigns no subsystems; reactions are grouped by the KEGG pathway of their KEGG reaction, so a group may be only a fragment of its pathway. Arrows are two-way because the pipeline did not curate directions.

- H2O + sn-glycero-3-phosphoethanolamine zwitterion <=> H(+) + ethanolamine + sn-glycerol 3-phosphate(2-) in the intracellular. sn-Glycero-3-phosphoethanolamine glycerophosphohydrolase (EC 3.1.4.2, 3.1.4.46), encoded by SPYALAB49_000676.
- CoA + 1-acyl-sn-glycerol 3-phosphate <=> acyl-CoA + sn-glycerol 3-phosphate(2-) in the intracellular. acyl-CoA:sn-glycerol-3-phosphate 1-O-acyltransferase (EC 2.3.1.15), encoded by SPYALAB49_000049 or SPYALAB49_000737.
- a 1,2-diacylglycerol-3-phosphate + CoA <=> 1-acyl-sn-glycerol 3-phosphate + acyl-CoA in the intracellular. acyl-CoA:1-acyl-sn-glycerol-3-phosphate 2-O-acyltransferase (EC 2.3.1.51), encoded by SPYALAB49_001148.
- H(+) + NADH(2-) + glycerone phosphate <=> sn-glycerol 3-phosphate(2-) + NAD(+) in the intracellular. sn-Glycerol-3-phosphate:NAD+ 2-oxidoreductase (EC 1.1.1.261, 1.1.1.8, 1.1.1.94), encoded by SPYALAB49_000227.
- H(+) + NADPH + glycerone phosphate <=> NADP(+) + sn-glycerol 3-phosphate(2-) in the intracellular. sn-Glycerol-3-phosphate:NADP+ 2-oxidoreductase (EC 1.1.1.261, 1.1.1.94), encoded by SPYALAB49_000227.
- H2O + L-alpha-glycerophosphocholine <=> H(+) + sn-glycerol 3-phosphate(2-) + choline in the intracellular. sn-Glycero-3-phosphocholine glycerophosphohydrolase (EC 3.1.4.2, 3.1.4.46), encoded by SPYALAB49_000676.
- H(+) + CMP + 3-(3-sn-phosphatidyl)-sn-glycerol 1-phosphate <=> a CDP-diacylglycerol + sn-glycerol 3-phosphate(2-) in the intracellular. CDP-diacylglycerol:sn-glycerol-3-phosphate 3-phosphatidyltransferase (EC 2.7.8.5), encoded by SPYALAB49_001849.
- H(+) + diphosphate(3-) + a CDP-diacylglycerol <=> H(+) + a 1,2-diacylglycerol-3-phosphate + CTP(3-) in the intracellular. CTP:phosphatidate cytidyltransferase (EC 2.7.7.41), encoded by SPYALAB49_001662.
- H(+) + a 1,2-diacylglycerol-3-phosphate + ADP <=> ATP + 1,2-diacyl-sn-glycerol in the intracellular. ATP:1,2-diacylglycerol 3-phosphotransferase (EC 2.7.1.107), encoded by SPYALAB49_000416.
- 1,2-diacyl-sn-glycerol + phosphate <=> a 1,2-diacylglycerol-3-phosphate + H2O in the intracellular. 1,2-diacyl-sn-glycerol 3-phosphate phosphohydrolase (EC 3.1.3.4, 3.1.3.81), encoded by SPYALAB49_000416.
- H(+) + a 1,2-diacylglycerol-3-phosphate + CDP <=> 1,2-diacyl-sn-glycerol + CTP(3-) in the intracellular. CTP:1,2-diacyl-sn-glycerol 3-phosphotransferase (EC 2.7.1.174), encoded by SPYALAB49_000416.
- H(+) + CMP + a cardiolipin <=> a CDP-diacylglycerol + sn-glycerol 3-phosphate(2-) in the intracellular. CDP-diacylglycerol:phosphatidylglycerol 3-phosphatidyltransferase (EC 2.7.8.-, 2.7.8.5), encoded by SPYALAB49_000917.
- alditol + a cardiolipin <=> 2 sn-glycerol 3-phosphate(2-) in the intracellular. R07390 (EC 2.7.8.-), encoded by SPYALAB49_000917.

Genes: SPYALAB49_001148, SPYALAB49_000049, SPYALAB49_000737, SPYALAB49_000416, SPYALAB49_000676, SPYALAB49_000227, SPYALAB49_001662, SPYALAB49_001849, SPYALAB49_000917